One subsystem of phaeogem Phytophthora infestans, a genome-scale metabolic model of Phytophthora infestans: 4 reactions and 28 genes.

- ATP + GDP -> ADP + GTP in the cytosol. ATP:nucleoside-diphosphate phosphatransferase, encoded by (PITG_09092T0) or (PITG_08761T0) or (PITG_09596T0) or (PITG_00765T0) or (PITG_20285T0) or (PITG_05998T0) or (PITG_10077T0) or (PITG_03634T0) or (PITG_02221T0) or (PITG_02107T0) or (PITG_14048T0 and PITG_01992T0 and PITG_11555T0) or (PITG_20115T0) or (PITG_05714T0 and PITG_12272T0 and PITG_18386T0 and PITG_20115T0 and PITG_18373T0 and PITG_05709T0) or (PITG_03296T0).
- IMP + H2O + NAD+ <-> XMP + NADH + H+ in the cytosol. IMP:NAD+ oxidoreductase, encoded by (PITG_07024T0) or (PITG_03656T0) or (PITG_05196T0).
- XMP + H2O + L-glutamine + ATP -> 2 H+ + L-glutamate + GMP + diphosphate + AMP in the cytosol. Xanthosine-5'-phosphate:L-glutamine amido-ligase (AMP-forming), encoded by (PITG_19993T0 and PITG_19656T0) or (PITG_00471T0) or (PITG_06979T0).
- ATP + GMP <-> ADP + GDP in the cytosol. ATP:(d)GMP phosphotransferase, encoded by PITG_11013T0.

Genes: PITG_09092T0, PITG_08761T0, PITG_09596T0, PITG_00765T0, PITG_20285T0, PITG_05998T0, PITG_10077T0, PITG_03634T0, PITG_02221T0, PITG_02107T0, PITG_14048T0, PITG_01992T0, PITG_11555T0, PITG_20115T0, PITG_05714T0, PITG_12272T0, PITG_18386T0, PITG_18373T0, PITG_05709T0, PITG_03296T0, PITG_19993T0, PITG_19656T0, PITG_00471T0, PITG_06979T0, PITG_11013T0, PITG_07024T0, PITG_03656T0, PITG_05196T0

Subsystem: guanosine ribonucleotides de novo biosynthesis